AGORA2 Treponema denticola ATCC 33521: Glutamate metabolism
Organism: Treponema denticola ATCC 33521
7 reactions and 4 genes.

1. glutamate racemase (GLUR), EC 5.1.1.3
   D-Glutamate ⇌ L-glutamate  (cytosol)
   Genes: HMPREF9735_RS08000
   MetaNetX MNXR31606

2. L-Alanine Transaminase (ALATA_L), EC 2.6.1.2
   2-Oxoglutarate + L-alanine ⇌ L-glutamate + Pyruvate  (cytosol)
   Rhea 19456; KEGG R00258; MetaNetX MNXR95698

3. glutamate dehydrogenase (NAD) (GLUDxi), EC 1.4.1.4
   L-glutamate + H2O + NAD+ → 2-Oxoglutarate + H+ + NADH + Ammonium  (cytosol)
   Genes: HMPREF9735_RS09945
   MetaNetX MNXR82979

4. glutamate dehydrogenase (NADP) (GLUDy), EC 1.4.1.4
   L-glutamate + H2O + NADP+ ⇌ 2-Oxoglutarate + H+ + NADPH + Ammonium  (cytosol)
   Genes: HMPREF9735_RS09945
   MetaNetX MNXR82980

5. L-Glutamate:NADP+ oxidoreductase (transaminating) (GLUOX), EC 1.4.1.13
   2 L-glutamate + NADP+ ⇌ 2-Oxoglutarate + L-glutamine + H+ + NADPH  (cytosol)
   Genes: unknown gene and HMPREF9735_RS11785
   MetaNetX MNXR31609

6. glutaminase (GLUN), EC 1.4.1.13, 1.4.7.1, 3.5.1.2, 3.5.1.38, 4.3.3.6, 6.3.4.2, 6.3.5.2, 6.3.5.4, 6.3.5.5
   L-glutamine + H2O → L-glutamate + Ammonium  (cytosol)
   Genes: HMPREF9735_RS08230
   Rhea 15892; KEGG R00256; MetaNetX MNXR100030

7. 1-pyrroline-5-carboxylate dehydrogenase (P5CD), EC 1.5.1.12
   1-Pyrroline-5-carboxylate + 2 H2O + NAD+ → L-glutamate + H+ + NADH  (cytosol)
   MetaNetX MNXR69619

Genes: HMPREF9735_RS09945, HMPREF9735_RS08230, HMPREF9735_RS11785, HMPREF9735_RS08000